One subsystem of 1437007.3 (emmamglass/Bacterial_Pathogens_GENRE_Database), a genome-scale metabolic model of Streptococcus pyogenes STAB902: 15 reactions and 10 genes.
The model file names no subsystems; reactions are grouped by the subsystem or pathway that their identifiers have in BiGG, VMH, KEGG or MetaCyc, so a group may be only a fragment of its pathway.
Gene identifiers with a prefix, such as sps:SPs1712, appear to be sequence matches in KEGG and can belong to other species.

1. Aminodeoxychorismate Synthase, EC 2.6.1.85
   Chorismate + L-Glutamine <-> ADC + L-Glutamate  (cytosol)
   Genes: sps:SPs1712

2. Folylpolyglutamate synthase, EC 6.3.2.17
   ATP + L-Glutamate + Tetrahydrofolate <-> THF-L-glutamate + ADP + Phosphate + H+  (cytosol)
   Genes: spg:SpyM3_0547 or spg:SpyM3_0758

3. Tetrahydrofolyl-[Glu](n):L-glutamate gamma-ligase (ADP-forming), EC 6.3.2.17
   ATP + L-Glutamate <-> ADP + Phosphate + THF-L-glutamate  (cytosol)
   Genes: spg:SpyM3_0547 or spg:SpyM3_0758

4. 7,8-dihydrofolate synthetase, EC 6.3.2.12, 6.3.2.17
   Dihydropteroate + ATP + L-Glutamate -> Dihydrofolate + ADP + Phosphate + H+  (cytosol)
   Genes: spg:SpyM3_0547 or spg:SpyM3_0758

5. Aminodeoxychorismate Lyase, EC 4.1.3.38
   ADC -> ABEE + Pyruvate + H+  (cytosol)
   Genes: sps:SPs1712

6. (2-amino-4-hydroxy-7,8-dihydropteridin-6-yl)methyl-diphosphate:4-aminobenzoate 2-amino-4-hydroxydihydropteridine-6-methenyltransferase, EC 2.5.1.15
   ABEE + 2-Amino-4-hydroxy-6-hydroxymethyl-7-8-dihydropteridinediphosphate -> PPi + Dihydropteroate  (cytosol)
   Genes: spg:SpyM3_0760

7. 2-Amino-4-hydroxy-6-hydroxymethyl-7,8-dihydropteridine:4-, EC 2.5.1.15
   ABEE + 6-hydroxymethyl dihydropterin <-> H2O + Dihydropteroate  (cytosol)
   Genes: spg:SpyM3_0760

8. 7-Aminomethyl-7-Carbaguanine:Nadp+ Oxidoreductase, EC 1.7.1.13
   2 NADP + Base Q <-> 7-Cyano-7-deazaguanine + 2 NADPH + 3 H+  (cytosol)
   Genes: llo:LLO_0515

9. Dihydroneopterin Aldolase, EC 4.1.2.25
   Dihydroneopterin <-> Glycolaldehyde + 6-hydroxymethyl dihydropterin  (cytosol)
   Genes: spg:SpyM3_0761

10. 2-amino-4-hydroxy-6-hydroxymethyldihydropteridine diphosphokinase, EC 2.7.6.3
   6-hydroxymethyl dihydropterin + ATP <-> 2-Amino-4-hydroxy-6-hydroxymethyl-7-8-dihydropteridinediphosphate + AMP + 2 H+  (cytosol)
   Genes: spg:SpyM3_0762

11. Gtp 8,9-Hydrolase, EC 3.5.4.16
   H2O + GTP -> Formamidopyrimidine nucleoside triphosphate + H+  (cytosol)
   Genes: fva:FV113G1_34140 or spg:SpyM3_0759

12. Formamidopyrimidine Nucleoside Triphosphate Amidohydrolase, EC 3.5.4.16
   H2O + Formamidopyrimidine nucleoside triphosphate <-> 2,5-Diaminopyrimidine nucleoside triphosphate + Formate + H+  (cytosol)
   Genes: fva:FV113G1_34140 or spg:SpyM3_0759

13. 2,5-Diaminopyrimidine Nucleoside Triphosphate Mutase, EC 3.5.4.16
   2,5-Diaminopyrimidine nucleoside triphosphate <-> 2,5-Diamino-6-(5'-triphosphoryl-3',4'-trihydroxy-2'-oxopentyl)- amino-4-oxopyrimidine  (cytosol)
   Genes: fva:FV113G1_34140 or spg:SpyM3_0759

14. 2-Amino-4-Hydroxy-6-(Erythro-1,2,3-Trihydroxypropyl) Dihydropteridine Triphosphate Hydrolase, EC 3.5.4.16
   2,5-Diamino-6-(5'-triphosphoryl-3',4'-trihydroxy-2'-oxopentyl)- amino-4-oxopyrimidine -> H2O + 7,8-Dihydroneopterin 3'-triphosphate  (cytosol)
   Genes: fva:FV113G1_34140 or spg:SpyM3_0759

15. Dihydroneopterin triphosphate pyrophosphatase, EC 3.6.1.-, 3.6.1.67
   7,8-Dihydroneopterin 3'-triphosphate + H2O -> Dihydroneopterin phosphate + PPi + H+  (cytosol)
   Genes: fre:Franean1_4065

Genes: sps:SPs1712, spg:SpyM3_0547, spg:SpyM3_0758, llo:LLO_0515, fre:Franean1_4065, spg:SpyM3_0762, spg:SpyM3_0760, spg:SpyM3_0761, fva:FV113G1_34140, spg:SpyM3_0759

Subsystem: Folate biosynthesis